Benzoate degradation in Parabacteroides distasonis (strain ATCC 8503 / DSM 20701 / NCTC 11152)
Subsystem of Path2Models BMID000000140276, a genome-scale metabolic model of Parabacteroides distasonis (strain ATCC 8503 / DSM 20701 / NCTC 11152). It holds 8 reactions and 5 genes.
The model assigns no subsystems; reactions are grouped by the KEGG pathway of their KEGG reaction, so a group may be only a fragment of its pathway. Arrows are two-way because the pipeline did not curate directions.

- H(+) + cis,cis-muconate <=> 5-oxo-2,5-dihydro-2-furylacetate in the intracellular. 2,5-Dihydro-5-oxofuran-2-acetate lyase (decyclizing) (EC 5.5.1.1), encoded by MetaCyc_GCNH_1136_MONOMER. KEGG R03959, R06989.
- H(+) + 3-carboxy-cis,cis-muconate(3-) <=> 2-(carboxylatomethyl)-5-oxo-2,5-dihydro-2-furoate(2-) in the intracellular. 2-Carboxy-2,5-dihydro-5-oxofuran-2-acetate lyase (decyclizing) (EC 5.5.1.2), no gene assigned. KEGG R03307.
- H(+) + 2-(carboxylatomethyl)-5-oxo-2,5-dihydro-2-furoate(2-) <=> CO(2) + 5-oxo-4,5-dihydro-2-furylacetate in the intracellular. 4-Carboxymuconolactone carboxy-lyase (EC 4.1.1.44), encoded by BDI_0712 or MetaCyc_GCNH_711_MONOMER or MetaCyc_GCNH_1247_MONOMER. KEGG R03470.
- H2O + 5-oxo-4,5-dihydro-2-furylacetate <=> H(+) + 3-oxoadipate in the intracellular. 4-carboxymethylbut-3-en-4-olide enol-lactonohydrolase (EC 3.1.1.24), no gene assigned. KEGG R02991.
- H(+) + (3E)-2-oxohex-3-enedioate <=> CO(2) + 2-Hydroxy-2,4-pentadienoate in the intracellular. 4-Oxalocrotonate carboxy-lyase (EC 4.1.1.77), no gene assigned. KEGG R02602.
- 2 H(+) + 3-carboxy-cis,cis-muconate(3-) <=> 3,4-dihydroxybenzoate + dioxygen in the intracellular. Protocatechuate:oxygen 3,4-oxidoreductase (decyclizing) (EC 1.13.11.3), no gene assigned. KEGG R01631.
- H(+) + NADH(2-) + acetyl-CoA(4-) <=> CoA + acetaldehyde + NAD(+) in the intracellular. acetaldehyde:NAD+ oxidoreductase (CoA-acetylating) (EC 1.2.1.10), encoded by MetaCyc_GCNH_2081_MONOMER. KEGG R00228.
- 2-Hydroxymuconate semialdehyde + H2O + NAD(+) <=> H(+) + NADH(2-) + (3E)-2-oxohex-3-enedioate in the intracellular. 2-Hydroxymuconate semialdehyde:NAD+ 6-oxidoreductase (EC 1.2.1.-, 1.2.1.32, 1.2.1.85), encoded by MetaCyc_GCNH_2081_MONOMER. KEGG R02762.

Genes: BDI_0712, MetaCyc_GCNH_711_MONOMER, MetaCyc_GCNH_1247_MONOMER, MetaCyc_GCNH_2081_MONOMER, MetaCyc_GCNH_1136_MONOMER